PlantCoreMetabolism v1.3.0 (NAMlab/PlantEd): tyrosinedegradationI
Organism: an organism or community that the file does not name
3 reactions.

- 2-KETOGLUTARATE + TYR ⇌ 0.53 H+ + GLT + P-HYDROXY-PHENYLPYRUVATE in the cytoplasm. TYROSINE-AMINOTRANSFERASE-RXN:Tyrosine aminotransferase (EC 2.6.1.5), no gene assigned.
- 2-KETOGLUTARATE + TYR ⇌ P-HYDROXY-PHENYLPYRUVATE + 0.53 H+ + GLT in the cytoplasm. TYROSINE-AMINOTRANSFERASE-RXN:Tyrosine aminotransferase (EC 2.6.1.5), no gene assigned.
- 2-KETOGLUTARATE + TYR ⇌ P-HYDROXY-PHENYLPYRUVATE + 0.53 H+ + GLT in the cytoplasm. TYROSINE-AMINOTRANSFERASE-RXN:Tyrosine aminotransferase (EC 2.6.1.5), no gene assigned.